Polyketide sugar unit biosynthesis in Yersinia pseudotuberculosis serotype O:3 (strain YPIII)
Subsystem of Path2Models BMID000000140208, a genome-scale metabolic model of Yersinia pseudotuberculosis serotype O:3 (strain YPIII). It holds 2 reactions and 2 genes.
The model assigns no subsystems; reactions are grouped by the KEGG pathway of their KEGG reaction, so a group may be only a fragment of its pathway. Arrows are two-way because the pipeline did not curate directions.

- H2O + dTDP-4-dehydro-6-deoxy-alpha-D-glucose <=> dTDP-alpha-D-glucose in the intracellular. dTDPglucose 4,6-hydro-lyase (EC 4.2.1.46), encoded by YPK_4029.
- H(+) + diphosphate(3-) + dTDP-alpha-D-glucose <=> H(+) + dTTP(3-) + alpha-D-glucose 1-phosphate(2-) in the intracellular. dTTP:alpha-D-glucose-1-phosphate thymidylyltransferase (EC 2.7.7.24, 2.7.7.33), encoded by YPK_4028.